242231.10 (emmamglass/PATHGENN): Chlorocyclohexane and chlorobenzene degradation
Organism: Neisseria gonorrhoeae FA 1090
5 reactions and 2 genes.
The model file names no subsystems; reactions are grouped by the subsystem or pathway that their identifiers have in BiGG, VMH, KEGG or MetaCyc, so a group may be only a fragment of its pathway.
Identifiers like xba:C7S18_18470 are KEGG genes, often of other species, which seem to stand in for this genome's matching genes.

reaction | equation | compartment | EC | gene rule | PMID
rxn38509_c: 4-carboxymethylenebut-2-en-4-olide lactonohydrolase | trans-4-Carboxymethylenebut-2-en-4-olide + H2O <-> Maleylacetate + H+ | cytosol | 3.1.1.45 | xba:C7S18_18470 or pkd:F8A10_09165 | -
rxn38059_c: 4-Carboxymethylenebut-2-en-4-olide lactonohydrolase | 4-Carboxymethylenebut-2-en-4-olide + H2O <-> H+ + Maleylacetate | cytosol | 3.1.1.45 | xba:C7S18_18470 or pkd:F8A10_09165 | -
rxn04650_c: 4-carboxymethylenebut-2-en-4-olide lactonohydrolase | 2,5-Dichloro-carboxymethylenebut-2-en-4-olide + H2O -> 2,5-Dichloro-4-oxohex-2-enedioate + H+ | cytosol | 3.1.1.45 | xba:C7S18_18470 or pkd:F8A10_09165 | -
rxn15998_c: 2,3,5-trichlorodienelactone lactonohydrolase | 2,3,5-Trichlorodienelactone + H2O -> 2,3,5-Trichloromaleylacetate + H+ | cytosol | 3.1.1.45 | xba:C7S18_18470 or pkd:F8A10_09165 | -
rxn03800_c: Protoanemonin lactonohydrolase | Protoanemonin + H2O <-> cis-Acetylacrylate + H+ | cytosol | 3.1.1.45 | xba:C7S18_18470 or pkd:F8A10_09165 | -

Genes: xba:C7S18_18470, pkd:F8A10_09165